Cardiolipin Biosynthesis CL(18:4(6Z,9Z,12Z,15Z)/18:2(9Z,12Z)/18:4(6Z,9Z,12Z,15Z)/22:6(4Z,7Z,10Z,13Z,16Z,19Z)) (SMP0219923)

Organism: Homo sapiens
Category: Metabolite Pathway / Metabolic

Description:
Cardiolipin (CL) is an important component of the inner mitochondrial membrane where it constitutes about 20% of the total lipid composition. It is essential for the optimal function of numerous enzymes that are involved in mitochondrial energy metabolism (Wikipedia). Cardiolipin biosynthesis occurs mainly in the mitochondria, but there also exists an alternative synthesis route for CDP-diacylglycerol that takes place in the endoplasmic reticulum. This second route may supplement this pathway. All membrane-localized enzymes are coloured dark green in the image. First, dihydroxyacetone phosphate (or glycerone phosphate) from glycolysis is used by the cytosolic enzyme glycerol-3-phosphate dehydrogenase [NAD(+)] to synthesize sn-glycerol 3-phosphate. Second, the mitochondrial outer membrane enzyme glycerol-3-phosphate acyltransferase esterifies an acyl-group to the sn-1 position of sn-glycerol 3-phosphate to form 1-acyl-sn-glycerol 3-phosphate (lysophosphatidic acid or LPA). Third, the enzyme 1-acyl-sn-glycerol-3-phosphate acyltransferase converts LPA into phosphatidic acid (PA or 1,2-diacyl-sn-glycerol 3-phosphate) by esterifying an acyl-group to the sn-2 position of the glycerol backbone. PA is then transferred to the inner mitochondrial membrane to continue cardiolipin synthesis. Fourth, magnesium-dependent phosphatidate cytidylyltransferase catalyzes the conversion of PA into CDP-diacylglycerol. Fifth, CDP-diacylglycerol--glycerol-3-phosphate 3-phosphatidyltransferase synthesizes phosphatidylglycerophosphate (PGP). Sixth, phosphatidylglycerophosphatase and protein-tyrosine phosphatase dephosphorylates PGP to form phosphatidylglycerol (PG). Last, cardiolipin synthase catalyzes the synthesis of cardiolipin by transferring a phosphatidyl group from a second CDP-diacylglycerol to PG. It requires a divalent metal cation cofactor.

Proteins:
Glycerol-3-phosphate dehydrogenase [NAD(+)], cytoplasmic (GPD1, P21695); 1-Acyl-sn-glycerol-3-phosphate acyltransferase epsilon (AGPAT5, Q9NUQ2); Phosphatidate cytidylyltransferase 2 (CDS2, O95674); CDP-diacylglycerol--glycerol-3-phosphate 3-phosphatidyltransferase, mitochondrial (PGS1, Q32NB8); Phosphatidylglycerophosphatase and protein-tyrosine phosphatase 1 (PTPMT1, Q8WUK0); Cardiolipin synthase (CRLS1, Q9UJA2); Glycerol-3-phosphate acyltransferase

Genes in the diagram:
GPAM

Metabolites:
Coenzyme A; Cytidine monophosphate; Cytidine triphosphate; Dihydroxyacetone phosphate; Glycerol 3-phosphate; Hydrogen Ion; Linoleoyl-CoA; LysoPA(18:4(6Z,9Z,12Z,15Z)/0:0); NAD; NADH; PA(18:4(6Z,9Z,12Z,15Z)/18:2(9Z,12Z)); PG(16:0/16:0); Phosphate; Pyrophosphate; Stearidonoyl-CoA; Water

Reactions among these elements:
1. Dihydroxyacetone phosphate + NADH => Glycerol 3-phosphate + NAD; catalyst: Glycerol-3-phosphate dehydrogenase [NAD(+)], cytoplasmic (GPD1)
2. Stearidonoyl-CoA + Glycerol 3-phosphate => Coenzyme A + LysoPA(18:4(6Z,9Z,12Z,15Z)/0:0); catalyst: Glycerol-3-phosphate acyltransferase (GPAM)

References:
PMID 16678169, PMID 21173190, PMID 22409430, PMID 16460752, PMID 24549054, PMID 7772607, PMID 14702039, PMID 17974005